Methane metabolism - Streptomyces sp. SCPE 10
KEGG pathway stsc00680
Organism: Streptomyces sp. SCPE 10
Projected from a reference pathway through KEGG orthologs, so not all of it need apply to this organism.
Only part of this genome's gene assignments is listed here.
Class: Metabolism > Energy metabolism

[Reactions]
* (2S)-Lactyl-2-diphospho-5'-guanosine + 7,8-Didemethyl-8-hydroxy-5-deazariboflavin => Coenzyme F420-0. 7,8-Didemethyl-8-hydroxy-5-deazariboflavin + (2S)-Lactyl-2-diphospho-5'-guanosine <=> Coenzyme F420-0 + GMP (R09398, EC 2.7.8.28). Catalysed by LPPG:FO 2-phospho-L-lactate transferase: cofD (ACSP97_14975).
* O-Phospho-L-serine => L-Serine. O-Phospho-L-serine + H2O <=> L-Serine + Orthophosphate (R00582, EC 3.1.3.3). Catalysed by phosphoserine phosphatase: serB (ACSP97_09045).
* Enolpyruvoyl-2-diphospho-5'-guanosine + 7,8-Didemethyl-8-hydroxy-5-deazariboflavin => Dehydro coenzyme F420-0. Enolpyruvoyl-2-diphospho-5'-guanosine + 7,8-Didemethyl-8-hydroxy-5-deazariboflavin <=> GMP + Dehydro coenzyme F420-0 (R12648, EC 2.7.8.28). Catalysed by LPPG:FO 2-phospho-L-lactate transferase: cofD.
